model_Tgondii (BioSystemsUM/merlinv4_paper): Cyanoamino acid metabolism
Organism: Toxoplasma gondii ME49
7 reactions and 8 genes.

reaction | equation | compartment | EC | gene rule | PMID
R01767__in: Mandelonitrile <=> Hydrogen cyanide + Benzaldehyde | Mandelonitrile <=> Hydrogen cyanide + Benzaldehyde | inside | 4.1.2.10 | TGME49_253150 or TGME49_253120 or TGME49_213340 or TGME49_244850 or TGME49_243655 | -
R10041__in: (E)-Phenylacetaldoxime <=> (Z)-Phenylacetaldehyde oxime | (E)-Phenylacetaldoxime <=> (Z)-Phenylacetaldehyde oxime | inside | 1.14.14.44 | - | -
R10034__in: (E)-2-Methylpropanal oxime <=> (Z)-2-Methylpropanal oxime | (E)-2-Methylpropanal oxime <=> (Z)-2-Methylpropanal oxime | inside | 1.14.14.41 | - | -
R00945__in: 5,10-Methylenetetrahydrofolate + Glycine + H2O <=> Tetrahydrofolate + L-Serine | Glycine + H2O + 5,10-Methylenetetrahydrofolate <=> L-Serine + Tetrahydrofolate | inside | 2.1.2.1 | TGME49_234190 | -
R10030__in: (E)-2-Methylbutanal oxime <=> (Z)-2-Methylbutanal oxime | (E)-2-Methylbutanal oxime <=> (Z)-2-Methylbutanal oxime | inside | 1.14.14.41 | - | -
R00483__in: ATP + L-Aspartate + Ammonia <=> AMP + Diphosphate + L-Asparagine | L-Aspartate + Ammonia + ATP <=> Diphosphate + L-Asparagine + AMP | inside | 6.3.1.1, 6.3.5.4 | TGME49_253430 | -
R00485__in: L-Asparagine + H2O <=> L-Aspartate + Ammonia | L-Asparagine + H2O <=> L-Aspartate + Ammonia | inside | 3.5.5.4, 3.5.1.1, 3.5.1.38 | TGME49_288740 | -